Model Exported from COBRA Toolbox (emilpaulitz/PCM): MetaCyc:L-tryptophan biosynthesis
Organism: Arabidopsis thaliana
6 reactions and 13 genes.

1. Chorismate pyruvate-lyase (amino-accepting), EC 4.1.3.27
   Glutamine + Chorismate => Pyruvate + Glutamate + H+, proton + Anthranilate  (chloroplast)
   Genes: (AT1G24807 [At1g24807] and ASA2 [At2g29690] and AT3G55870 [At3g55870] and AT5G57890 [At5g57890]) or (AT1G24909 [At1g24909] and ASA2 [At2g29690] and AT3G55870 [At3g55870] and AT5G57890 [At5g57890]) or (ASB1 [At1g25220] and ASA2 [At2g29690] and AT3G55870 [At3g55870] and AT5G57890 [At5g57890]) or (AT1G24807 [At1g24807] and ASA2 [At2g29690] and ASA1 [At5g05730] and AT5G57890 [At5g57890]) or (AT1G24909 [At1g24909] and ASA2 [At2g29690] and ASA1 [At5g05730] and AT5G57890 [At5g57890]) or (ASB1 [At1g25220] and ASA2 [At2g29690] and ASA1 [At5g05730] and AT5G57890 [At5g57890])
   Note: GPR curated from Uniprot stating that this enzyme is aheterotetramer, and a phylogenetic tree from an MSA of allgenes from KEGG associated to this reaction to find out whichof the genes not manually curated in Uniprot is an isoform ofwhich manually curated subunit.

2. (1S,2R)-1-C-(indol-3-yl)glycerol 3-phosphate D-glyceraldehyde-3-phosphate-lyase, EC 4.2.1.20, 4.1.2.8
   Indoleglycerol phosphate <=> 2 H+, proton + Glyceraldehyde 3-phosphate + Indole  (chloroplast)
   Genes: (TSA1 [At3g54640] and (lcl_NC_050099.1_prot_XP_008678291.2_1148 or lcl_NC_050105.1_prot_XP_008662907.1_1542)) or (TSA1 [At3g54640] and (lcl_NC_050099.1_prot_XP_008678291.2_1148 or lcl_NC_050105.1_prot_XP_008662907.1_1542))

3. N-(5-Phospho-beta-D-ribosyl)anthranilate ketol-isomerase, EC 5.3.1.24
   3 H+, proton + N-(5-Phospho-D-ribosyl)anthranilate => 1-(2-Carboxyphenylamino)-1-deoxy-D-ribulose 5-phosphate  (chloroplast)
   Genes: LOC100274239

4. 1-(2-Carboxyphenylamino)-1-deoxy-D-ribulose-5-phosphate carboxy-lyase(cyclizing), EC 4.1.1.48
   1-(2-Carboxyphenylamino)-1-deoxy-D-ribulose 5-phosphate => H2O, water + CO2, carbon dioxide + Indoleglycerol phosphate  (chloroplast)
   Genes: LOC100286258

5. L-serine hydro-lyase (adding indole; L-tryptophan-forming), EC 4.2.1.20
   Serine + Indole => H2O, water + L-Tryptophan  (chloroplast)
   Genes: (TSA1 [At3g54640] and (lcl_NC_050099.1_prot_XP_008678291.2_1148 or lcl_NC_050105.1_prot_XP_008662907.1_1542)) or (TSA1 [At3g54640] and (lcl_NC_050099.1_prot_XP_008678291.2_1148 or lcl_NC_050105.1_prot_XP_008662907.1_1542))

6. N-(5-Phospho-D-ribosyl)anthranilate:pyrophosphate phosphoribosyl-transferase, EC 2.4.2.18
   Diphosphate, Pyrophosphate + N-(5-Phospho-D-ribosyl)anthranilate <=> Anthranilate + 5-Phosphoribosyl 1-pyrophosphate  (chloroplast)
   Genes: LOC100192060

Genes: TSA1, lcl_NC_050099.1_prot_XP_008678291.2_1148, lcl_NC_050105.1_prot_XP_008662907.1_1542, AT1G24807, ASA2, AT3G55870, AT5G57890, AT1G24909, ASB1, ASA1, LOC100192060, LOC100286258, LOC100274239